Vitamin B12 metabolism in Campylobacter jejuni str NCCP No 15742
Subsystem of AGORA2 Campylobacter jejuni str NCCP No 15742, a genome-scale metabolic model of Campylobacter jejuni str NCCP No 15742, version 2.01. It holds 11 reactions and 2 genes.

- adenosyl-cobyric acid + 1-Aminopropan-2-ol ⇌ Adenosyl cobinamide + H2O in the cytosol. adenosylcobinamide amidohydrolase (EC 3.5.1.90), encoded by WP_020247113.1.
- Adenosyl cobinamide + ATP → Adenosyl cobinamide phosphate + ADP + H+ in the cytosol. Adenosyl cobinamide kinase (EC 2.7.1.156), no gene assigned.
- Adenosyl cobinamide phosphate + GTP + H+ → Adenosine-GDP-cobinamide + Diphosphate in the cytosol. Adenosyl cobinamide phosphate guanyltransferase (EC 2.7.1.156), no gene assigned.
- Adenosine-GDP-cobinamide + N1-(alpha-D-ribosyl)-5,6-dimethylbenzimidazole → Adenosylcobalamin + GMP + H+ in the cytosol. Adenosylcobalamin 5-phosphate synthase (EC 3.1.3.73), no gene assigned.
- ATP + Cobinamide + H+ ⇌ Adenosyl cobinamide + triphosphate(5-) in the cytosol. Cobinamide adenyltransferase (EC 2.5.1.17), no gene assigned.
- 2 S-Adenosyl-L-methionine + Coproporphyrinogen III → 2 CO2 + 2 5-Deoxyadenosine + 2 L-methionine + Protoporphyrinogen IX in the cytosol. Oxygen Independent coproporphyrinogen-III oxidase (EC 1.3.99.22), encoded by H463_RS0104920.
- 3 Fumarate + Protoporphyrinogen IX → Protoporphyrin + 3 Succinate in the cytosol. protoporphyrinogen oxidase (anaerobic) (EC 1.3.3.4), no gene assigned.
- N1-(5-Phospho-alpha-D-ribosyl)-5,6-dimethylbenzimidazole + H2O → phosphate + N1-(alpha-D-ribosyl)-5,6-dimethylbenzimidazole in the cytosol. alpha-ribazole 5-phosphate phosphatase (EC 3.1.3.-), no gene assigned.
- 2 S-Adenosyl-L-methionine + Uroporphyrinogen III → 2 S-Adenosyl-L-homocysteine + dihydrosirohydrochlorin + H+ in the cytosol. uroporphyrinogen methyltransferase (EC 2.1.1.107), no gene assigned.
- dihydrosirohydrochlorin + NAD+ → H+ + NADH + sirohydrochlorin in the cytosol. sirohydrochlorin dehydrogenase (NAD) (EC 1.3.1.76, 2.1.1.107), no gene assigned.
- Fe2+ + sirohydrochlorin → 3 H+ + Siroheme in the cytosol. sirohydrochlorin ferrochelatase (EC 2.1.1.107, 1.3.1.76, 4.99.1.4), no gene assigned.